AGORA2 Enterococcus faecalis TX0109: Glycerophospholipid metabolism (part 2 of 2)
Organism: Enterococcus faecalis TX0109
180 reactions and 64 genes.

reaction | equation | compartment | EC | gene rule | PMID
isotetradecanoyl-phosphatidate cytidylyltransferase | CTP + proton + 1,2-diisotetradecanoyl-sn-glycerol 3-phosphate (12-methyl-tridecanoyl, iso-C14) → CDP-1,2-diisotetradecanoylglycerol (12-methyl-tridecanoyl, iso-C14) + Diphosphate | cytosol | 2.7.7.41 | WP_002359680.1 or HMPREF9505_RS08695 | -
isotetradecanoyl-CDPdiacylglycerolsn-glycerol-3-phosphate 3-phosphatidyltransferase | CDP-1,2-diisotetradecanoylglycerol (12-methyl-tridecanoyl, iso-C14) + Glycerol 3-phosphate → CMP + proton + Phosphatidylglycerophosphate (12-methyltridecanoyl, iso-C14) | cytosol | 2.7.8.5 | WP_002365382.1 or HMPREF9505_RS14535 | -
isotetradecanoyl-Phosphatidylglycerophosphate phosphohydrolase | Water + Phosphatidylglycerophosphate (12-methyltridecanoyl, iso-C14) → Phosphatidylglycerol (12-methyltridecanoyl, iso-C14) + hydrogenphosphate | cytosol | 3.1.3.27 | WP_002355457.1 | -
isopentadecanoyl-glycerol-3-phosphate O-acyltransferase | Glycerol 3-phosphate + proton + fa3coa,Iso-C15:0 CoA Isopentadecanoyl-CoA → 1-isopentadecanoyl-sn-glycerol 3-phosphate (13-methyl-tetradecanoyl, iso-C15) + Coenzyme A | cytosol | 2.3.1.15 | WP_002360243.1 or (HMPREF9505_RS15785 and HMPREF9505_RS14370) | -
isopentadecanoyl-1-acylglycerol-3-phosphate O-acyltransferase | 1-isopentadecanoyl-sn-glycerol 3-phosphate (13-methyl-tetradecanoyl, iso-C15) + fa3coa,Iso-C15:0 CoA Isopentadecanoyl-CoA → Coenzyme A + proton + 1,2-diisopentadecanoyl-sn-glycerol 3-phosphate (13-methyl-tetradecanoyl, iso-C15) | cytosol | 2.3.1.51 | HMPREF9505_RS13410 or WP_002356461.1 | -
isopentadecanoyl-phosphatidate cytidylyltransferase | CTP + proton + 1,2-diisopentadecanoyl-sn-glycerol 3-phosphate (13-methyl-tetradecanoyl, iso-C15) → CDP-1,2-diisopentadecanoylglycerol (13-methyl-tetradecanoyl, iso-C15) + Diphosphate | cytosol | 2.7.7.41 | WP_002359680.1 or HMPREF9505_RS08695 | -
isopentadecanoyl-CDPdiacylglycerolsn-glycerol-3-phosphate 3-phosphatidyltransferase | CDP-1,2-diisopentadecanoylglycerol (13-methyl-tetradecanoyl, iso-C15) + Glycerol 3-phosphate → CMP + proton + Phosphatidylglycerophosphate (13-methyltetradecanoyl, iso-C15) | cytosol | 2.7.8.5 | HMPREF9505_RS14535 or WP_002365382.1 | -
isopentadecanoyl-Phosphatidylglycerophosphate phosphohydrolase | Water + Phosphatidylglycerophosphate (13-methyltetradecanoyl, iso-C15) → Phosphatidylglycerol (13-methyltetradecanoyl, iso-C15) + hydrogenphosphate | cytosol | 3.1.3.27 | WP_002355457.1 | -
isohexadecanoyl-glycerol-3-phosphate O-acyltransferase | Glycerol 3-phosphate + proton + fa6coa,Iso-C16:0 CoA Isohexadecanoyl-CoA → 1-isohexadecanoyl-sn-glycerol 3-phosphate (14-methyl-pentadecanoyl, iso-C16) + Coenzyme A | cytosol | 2.3.1.15 | WP_002360243.1 or (HMPREF9505_RS14370 and HMPREF9505_RS15785) | -
isohexadecanoyl-1-acylglycerol-3-phosphate O-acyltransferase | 1-isohexadecanoyl-sn-glycerol 3-phosphate (14-methyl-pentadecanoyl, iso-C16) + fa6coa,Iso-C16:0 CoA Isohexadecanoyl-CoA → Coenzyme A + proton + 1,2-diisohexadecanoyl-sn-glycerol 3-phosphate (14-methyl-pentadecanoyl, iso-C16) | cytosol | 2.3.1.51 | HMPREF9505_RS13410 or WP_002356461.1 | -
isohexadecanoyl-phosphatidate cytidylyltransferase | CTP + proton + 1,2-diisohexadecanoyl-sn-glycerol 3-phosphate (14-methyl-pentadecanoyl, iso-C16) → CDP-1,2-diisohexadecanoylglycerol (14-methyl-pentadecanoyl, iso-C16) + Diphosphate | cytosol | 2.7.7.41 | HMPREF9505_RS08695 or WP_002359680.1 | -
isohexadecanoyl-CDPdiacylglycerolsn-glycerol-3-phosphate 3-phosphatidyltransferase | CDP-1,2-diisohexadecanoylglycerol (14-methyl-pentadecanoyl, iso-C16) + Glycerol 3-phosphate → CMP + proton + Phosphatidylglycerophosphate (14-methylpentadecanoyl, iso-C16) | cytosol | 2.7.8.5 | WP_002365382.1 or HMPREF9505_RS14535 | -
isohexadecanoyl-Phosphatidylglycerophosphate phosphohydrolase | Water + Phosphatidylglycerophosphate (14-methylpentadecanoyl, iso-C16) → Phosphatidylglycerol (14-methylpentadecanoyl, iso-C16) + hydrogenphosphate | cytosol | 3.1.3.27 | WP_002355457.1 | -
isoheptadecanoyl-glycerol-3-phosphate O-acyltransferase | Glycerol 3-phosphate + fa11coa, Iso-C17:0 CoA Isoheptadecanoyl-CoA → 1-isoheptadecanoyl-sn-glycerol 3-phosphate (15-methyl-hexadecanoyl, iso-C17) + Coenzyme A | cytosol | 2.3.1.15 | WP_002360243.1 or (HMPREF9505_RS15785 and HMPREF9505_RS14370) | -
isoheptadecanoyl-1-acylglycerol-3-phosphate O-acyltransferase | 1-isoheptadecanoyl-sn-glycerol 3-phosphate (15-methyl-hexadecanoyl, iso-C17) + fa11coa, Iso-C17:0 CoA Isoheptadecanoyl-CoA → Coenzyme A + 1,2-diisoheptadecanoyl-sn-glycerol 3-phosphate (15-methyl-hexadecanoyl, iso-C17) | cytosol | 2.3.1.51 | HMPREF9505_RS13410 or WP_002356461.1 | -
isoheptadecanoyl-phosphatidate cytidylyltransferase | CTP + proton + 1,2-diisoheptadecanoyl-sn-glycerol 3-phosphate (15-methyl-hexadecanoyl, iso-C17) → CDP-1,2-diisoheptadecanoylglycerol (15-methyl-hexadecanoyl, iso-C17) + Diphosphate | cytosol | 2.7.7.41 | HMPREF9505_RS08695 or WP_002359680.1 | -
isoheptadecanoyl-CDPdiacylglycerolsn-glycerol-3-phosphate 3-phosphatidyltransferase | CDP-1,2-diisoheptadecanoylglycerol (15-methyl-hexadecanoyl, iso-C17) + Glycerol 3-phosphate → CMP + proton + Phosphatidylglycerophosphate (15-methyl-hexadecanoyl, iso-C17) | cytosol | 2.7.8.5 | WP_002365382.1 or HMPREF9505_RS14535 | -
isoheptadecanoyl-Phosphatidylglycerophosphate phosphohydrolase | Water + Phosphatidylglycerophosphate (15-methyl-hexadecanoyl, iso-C17) → Phosphatidylglycerol (15-methyl-hexadecanoyl, iso-C17) + hydrogenphosphate | cytosol | 3.1.3.27 | WP_002355457.1 | -
isoheptadecanoyl-CDPdiacylglycerol-serine O-phosphatidyltransferase | CDP-1,2-diisoheptadecanoylglycerol (15-methyl-hexadecanoyl, iso-C17) + L-serine → CMP + proton + Phosphatidylserine (15-methyl-hexadecanoyl, iso-C17) | cytosol | 2.7.8.8 | - | -
isoheptadecanoyl-phosphatidylserine decarboxylase | proton + Phosphatidylserine (15-methyl-hexadecanoyl, iso-C17) → Carbon dioxide + Phosphatidylethanolamine (15-methyl-hexadecanoyl, iso-C17) | cytosol | 4.1.1.65 | - | -
isoheptadecanoyl-phosphatidic acid phosphatase | Water + 1,2-diisoheptadecanoyl-sn-glycerol 3-phosphate (15-methyl-hexadecanoyl, iso-C17) → 1,2-Diisoheptadecanoyl-sn-glycerol + hydrogenphosphate | cytosol | 3.1.3.4 | - | -
isoheptadecanoyl-Diacylglycerol kinase | 1,2-Diisoheptadecanoyl-sn-glycerol + ATP → ADP + proton + 1,2-diisoheptadecanoyl-sn-glycerol 3-phosphate (15-methyl-hexadecanoyl, iso-C17) | cytosol | 2.7.1.107 | WP_002355572.1 or WP_002387466.1 or WP_002372260.1 or WP_002397978.1 or HMPREF9505_RS09025 | -
glycerol-3-phosphate cytidylyltransferase | CTP + Glycerol 3-phosphate + proton → CDPglycerol + Diphosphate | cytosol | 2.7.7.39 | WP_002356917.1 or HMPREF9505_RS07505 | -
Glycerol-3-Phosphate Dehydrogenase (NAD) | Glycerol 3-phosphate + Nicotinamide adenine dinucleotide ⇌ Dihydroxyacetone phosphate + proton + Nicotinamide adenine dinucleotide - reduced | cytosol | 1.1.1.94 | HMPREF9505_RS16300 or HMPREF9505_RS16300 | -
Alkaline Phosphatase | Dihydroxyacetone phosphate + Water → glycerone + hydrogenphosphate | cytosol | 3.1.3.1 | WP_002398377.1 or WP_033628015.1 or HMPREF9505_RS11790 | -
glycerol-3-phosphate dehydrogenase (NADP) | Glycerol 3-phosphate + Nicotinamide adenine dinucleotide phosphate → Dihydroxyacetone phosphate + proton + Nicotinamide adenine dinucleotide phosphate - reduced | cytosol | 1.1.1.94 | HMPREF9505_RS16300 or HMPREF9505_RS16300 | -
glycerol-3-phosphate dehydrogenase (ubiquinone-8) | Glycerol 3-phosphate + Ubiquinone-8 → Dihydroxyacetone phosphate + Ubiquinol-8 | cytosol | 1.1.99.5 | WP_002398344.1 | -
glycerol 3 phosphate dehydrogenase FAD | Flavin adenine dinucleotide oxidized + Glycerol 3-phosphate → Dihydroxyacetone phosphate + Flavin adenine dinucleotide reduced | cytosol | 1.1.5.3 | WP_002398344.1 | -
glycerol 3 phosphate oxidase | Glycerol 3-phosphate + O2 → Dihydroxyacetone phosphate + Hydrogen peroxide | cytosol | 1.1.3.21 | HMPREF9505_RS09985 or WP_002398451.1 | -
Glycerophosphodiester glycerophosphohydrolase | Glycerophosphodiester + Water ⇌ Glycerol 3-phosphate + proton + alcohol | cytosol | - | WP_002398465.1 | -
N-Acyl-L-amino-acid amidohydrolase | N-Acyl-L-amino acid + Water ⇌ R total + proton + L-2-Amino acid | cytosol | - | WP_002367472.1 | -
apolipoprotein N acyl transferase | Acetyl-CoA + Water + 2,3,4,5-Tetrahydrodipicolinate ⇌ N Acetyl L 2 amino 6 oxopimelate + Coenzyme A | cytosol | 2.3.1.- | 749502.3.2437.peg | -
CTP:D-fructose-6-phosphate 1-phosphotransferase | CTP + D-Fructose 6-phosphate ⇌ CDP + D-Fructose 1,6-bisphosphate + proton | cytosol | - | HMPREF9505_RS17570 | -
diacylglycerol kinase (n-C12:0) | 1,2-Diacyl-sn-glycerol (didodecanoyl, n-C12:0) + ATP → ADP + proton + 1,2-didodecanoyl-sn-glycerol 3-phosphate | cytosol | 2.7.1.107 | WP_002355572.1 or WP_002387466.1 or WP_002372260.1 or WP_002397978.1 or HMPREF9505_RS09025 | -
diacylglycerol kinase (n-C14:0) | 1,2-Diacyl-sn-glycerol (ditetradecanoyl, n-C14:0) + ATP → ADP + proton + 1,2-ditetradecanoyl-sn-glycerol 3-phosphate | cytosol | 2.7.1.107 | WP_002355572.1 or WP_002387466.1 or WP_002372260.1 or WP_002397978.1 or HMPREF9505_RS09025 | -
diacylglycerol kinase (n-C14:1) | 1,2-Diacyl-sn-glycerol (ditetradec-7-enoyl, n-C14:1) + ATP → ADP + proton + 1,2-ditetradec-7-enoyl-sn-glycerol 3-phosphate | cytosol | 2.7.1.107 | WP_002372260.1 or WP_002355572.1 or WP_002387466.1 or HMPREF9505_RS09025 or WP_002397978.1 | -
diacylglycerol kinase (n-C16:0) | 1,2-Diacyl-sn-glycerol (dihexadecanoyl, n-C16:0) + ATP → ADP + proton + 1,2-dihexadecanoyl-sn-glycerol 3-phosphate | cytosol | 2.7.1.107 | WP_002397978.1 or HMPREF9505_RS09025 or WP_002387466.1 or WP_002355572.1 or WP_002372260.1 | -
diacylglycerol kinase (n-C16:1) | 1,2-Diacyl-sn-glycerol (dihexadec-9-enoyl, n-C16:1) + ATP → ADP + proton + 1,2-dihexadec-9-enoyl-sn-glycerol 3-phosphate | cytosol | 2.7.1.107 | WP_002397978.1 or HMPREF9505_RS09025 or WP_002387466.1 or WP_002355572.1 or WP_002372260.1 | -
diacylglycerol kinase (n-C18:1) | 1,2-Diacyl-sn-glycerol (dioctadec-11-enoyl, n-C18:1) + ATP → ADP + proton + 1,2-dioctadec-11-enoyl-sn-glycerol 3-phosphate | cytosol | 2.7.1.107 | HMPREF9505_RS09025 or WP_002397978.1 or WP_002372260.1 or WP_002387466.1 or WP_002355572.1 | -
Ethanolamine-Phosphate Cytidylyltransferase | (2-Aminoethyl)phosphonate + CTP + proton → CMP-2-aminoethylphosphonate + Diphosphate | cytosol | 2.7.7.14 | HMPREF9505_RS05290 | -
Glycerol 1,2-cyclic phosphate 2-glycerophosphohydrolase | Glycerol 1,2-cyclic phosphate + Water ⇌ DL-Glyceryl 1-phosphate | cytosol | - | WP_002398465.1 | -
Glycerophosphodiester Phosphodiesterase (Glycerophosphocholine) | sn-Glycero-3-phosphocholine + Water → Choline + Glycerol 3-phosphate + proton | cytosol | 3.1.4.2, 3.1.4.46 | (HMPREF9505_RS07475 or HMPREF9505_RS17395 or WP_002398444.1 or HMPREF9505_RS10090 or WP_002363211.1 or HMPREF9505_RS04160 or HMPREF9505_RS04025 or WP_002374486.1) or WP_002398465.1 | -
Choline dehydrogenase (NADP) | Choline + Nicotinamide adenine dinucleotide phosphate ⇌ betaine aldehyde + proton + Nicotinamide adenine dinucleotide phosphate - reduced | cytosol | - | HMPREF9505_RS15755 or HMPREF9505_RS04690 or WP_002388614.1 or WP_002378260.1 or HMPREF9505_RS10355 | -
Choline Kinase | ATP + Choline → ADP + choline phosphate(1-) + proton | cytosol | 2.7.1.32 | WP_002397947.1 or HMPREF9505_RS04710 | -
anteisopentadecanoyl-Diacylglycerol kinase | 1,2-Dianteisopentadecanoyl-sn-glycerol + ATP → ADP + proton + 1,2-dianteisopentadecanoyl-sn-glycerol 3-phosphate (12-methyl-tetradecanoyl, anteiso-C15) | cytosol | 2.7.1.107 | HMPREF9505_RS09025 or WP_002397978.1 or WP_002372260.1 or WP_002355572.1 or WP_002387466.1 | -
isohexadecanoyl-Diacylglycerol kinase | 1,2-Diisohexadecanoyl-sn-glycerol + ATP → ADP + proton + 1,2-diisohexadecanoyl-sn-glycerol 3-phosphate (14-methyl-pentadecanoyl, iso-C16) | cytosol | 2.7.1.107 | WP_002397978.1 or HMPREF9505_RS09025 or WP_002355572.1 or WP_002387466.1 or WP_002372260.1 | -
isopentadecanoyl-Diacylglycerol kinase | 1,2-Diisopentadecanoyl-sn-glycerol + ATP → ADP + proton + 1,2-diisopentadecanoyl-sn-glycerol 3-phosphate (13-methyl-tetradecanoyl, iso-C15) | cytosol | 2.7.1.107 | WP_002372260.1 or WP_002355572.1 or WP_002387466.1 or HMPREF9505_RS09025 or WP_002397978.1 | -
isotetradecanoyl-Diacylglycerol kinase | 1,2-Diisotetradecanoyl-sn-glycerol + ATP → ADP + proton + 1,2-diisotetradecanoyl-sn-glycerol 3-phosphate (12-methyl-tridecanoyl, iso-C14) | cytosol | 2.7.1.107 | HMPREF9505_RS09025 or WP_002397978.1 or WP_002372260.1 or WP_002387466.1 or WP_002355572.1 | -
Lysolecithin 2,3-acylmutase | 2-Acyl-Sn-Glycero-3-Phosphocholine ⇌ lysophosphatidylcholine | cytosol | - | WP_002356936.1 or HMPREF9505_RS08965 or HMPREF9505_RS17875 or HMPREF9505_RS07430 | -
Lysophospholipase L1 (2-acylglycerophosphoethanolamine, n-C12:0) | 1-Acyl-sn-glycero-3-phosphoethanolamine (n-C12:0) + Water → laurate + sn-Glycero-3-phosphoethanolamine + proton | cytosol | 3.1.1.5 | HMPREF9505_RS06355 | -
Glycerophosphodiester phosphodiesterase (Glycerophosphoethanolamine) | sn-Glycero-3-phosphoethanolamine + Water → Ethanolamine + Glycerol 3-phosphate + proton | cytosol | 3.1.4.46 | (HMPREF9505_RS04025 or WP_002374486.1 or HMPREF9505_RS17395 or HMPREF9505_RS07475 or WP_002363211.1 or WP_002398444.1 or HMPREF9505_RS10090 or HMPREF9505_RS04160) or WP_002398465.1 | -
Lysophospholipase L1 (2-acylglycerophosphoethanolamine, n-C14:0) | 1-Acyl-sn-glycero-3-phosphoethanolamine (n-C14:0) + Water → sn-Glycero-3-phosphoethanolamine + proton + tetradecanoate (n-C14:0) | cytosol | 3.1.1.5 | HMPREF9505_RS06355 | -
Lysophospholipase L1 (2-acylglycerophosphoethanolamine, n-C14:1) | 1-Acyl-sn-glycero-3-phosphoethanolamine (n-C14:1) + Water → sn-Glycero-3-phosphoethanolamine + proton + tetradecenoate (n-C14:1) | cytosol | 3.1.1.5 | HMPREF9505_RS06355 | -
Lysophospholipase L1 (2-acylglycerophosphoethanolamine, n-C16:0) | 1-Acyl-sn-glycero-3-phosphoethanolamine (n-C16:0) + Water → sn-Glycero-3-phosphoethanolamine + proton + Hexadecanoate (n-C16:0) | cytosol | 3.1.1.5 | HMPREF9505_RS06355 | -
Lysophospholipase L1 (2-acylglycerophosphoethanolamine, n-C16:1) | 1-Acyl-sn-glycero-3-phosphoethanolamine (n-C16:1) + Water → sn-Glycero-3-phosphoethanolamine + proton + Hexadecenoate (n-C16:1) | cytosol | 3.1.1.5 | HMPREF9505_RS06355 | -
Lysophospholipase L1 (2-acylglycerophosphoethanolamine, n-C18:0) | 1-Acyl-sn-glycero-3-phosphoethanolamine (n-C18:0) + Water → sn-Glycero-3-phosphoethanolamine + proton + octadecanoate (n-C18:0) | cytosol | 3.1.1.5 | HMPREF9505_RS06355 | -
Lysophospholipase L1 (2-acylglycerophosphoethanolamine, n-C18:1) | 1-Acyl-sn-glycero-3-phosphoethanolamine (n-C18:1) + Water → sn-Glycero-3-phosphoethanolamine + proton + octadecenoate (n-C18:1) | cytosol | 3.1.1.5 | HMPREF9505_RS06355 | -
Lysophospholipase L1 (2-acylglycerophosphoglycerol, n-C12:0) | 1-Acyl-sn-glycero-3-phosphoglycerol (n-C12:0) + Water → laurate + Glycerophosphoglycerol + proton | cytosol | 3.1.1.5 | HMPREF9505_RS06355 | -
Glycerophosphodiester phosphodiesterase (Glycerophosphoglycerol) | Glycerophosphoglycerol + Water → Glycerol 3-phosphate + Glycerol + proton | cytosol | 3.1.4.46 | WP_002374486.1 or HMPREF9505_RS04025 or WP_002363211.1 or WP_002398444.1 or HMPREF9505_RS10090 or HMPREF9505_RS04160 or HMPREF9505_RS07475 or HMPREF9505_RS17395 | -
Lysophospholipase L1 (2-acylglycerophosphoglycerol, n-C14:0) | 1-Acyl-sn-glycero-3-phosphoglycerol (n-C14:0) + Water → Glycerophosphoglycerol + proton + tetradecanoate (n-C14:0) | cytosol | 3.1.1.5 | HMPREF9505_RS06355 | -
Lysophospholipase L1 (2-acylglycerophosphoglycerol, n-C14:1) | 1-Acyl-sn-glycero-3-phosphoglycerol (n-C14:1) + Water → Glycerophosphoglycerol + proton + tetradecenoate (n-C14:1) | cytosol | 3.1.1.5 | HMPREF9505_RS06355 | -
Lysophospholipase L1 (2-acylglycerophosphoglycerol, n-C16:0) | 1-Acyl-sn-glycero-3-phosphoglycerol (n-C16:0) + Water → Glycerophosphoglycerol + proton + Hexadecanoate (n-C16:0) | cytosol | 3.1.1.5 | HMPREF9505_RS06355 | -
Lysophospholipase L1 (2-acylglycerophosphoglycerol, n-C16:1) | 1-Acyl-sn-glycero-3-phosphoglycerol (n-C16:1) + Water → Glycerophosphoglycerol + proton + Hexadecenoate (n-C16:1) | cytosol | 3.1.1.5 | HMPREF9505_RS06355 | -
Lysophospholipase L1 (2-acylglycerophosphoglycerol, n-C18:0) | 1-Acyl-sn-glycero-3-phosphoglycerol (n-C18:0) + Water → Glycerophosphoglycerol + proton + octadecanoate (n-C18:0) | cytosol | 3.1.1.5 | HMPREF9505_RS06355 | -
Lysophospholipase L1 (2-acylglycerophosphoglycerol, n-C18:1) | 1-Acyl-sn-glycero-3-phosphoglycerol (n-C18:1) + Water → Glycerophosphoglycerol + proton + octadecenoate (n-C18:1) | cytosol | 3.1.1.5 | HMPREF9505_RS06355 | -
Lysophospholipase L2 (2-acylglycerophosphotidate, n-C12:0) | 2-dodecanoyl-sn-glycerol 3-phosphate + Water → laurate + Glycerol 3-phosphate + 2 proton | cytosol | 3.1.1.5 | HMPREF9505_RS06355 | -
Lysophospholipase L2 (2-acylglycerophosphotidate, n-C14:0) | 2-tetradecanoyl-sn-glycerol 3-phosphate + Water → Glycerol 3-phosphate + 2 proton + tetradecanoate (n-C14:0) | cytosol | 3.1.1.5 | HMPREF9505_RS06355 | -
Lysophospholipase L2 (2-acylglycerophosphotidate, n-C14:1) | 2-tetradec-7-enoyl-sn-glycerol 3-phosphate + Water → Glycerol 3-phosphate + 2 proton + tetradecenoate (n-C14:1) | cytosol | 3.1.1.5 | HMPREF9505_RS06355 | -
Lysophospholipase L2 (2-acylglycerophosphotidate, n-C16:0) | 2-hexadecanoyl-sn-glycerol 3-phosphate + Water → Glycerol 3-phosphate + 2 proton + Hexadecanoate (n-C16:0) | cytosol | 3.1.1.5 | HMPREF9505_RS06355 | -
Lysophospholipase L2 (2-acylglycerophosphotidate, n-C16:1) | 2-hexadec-9-enoyl-sn-glycerol 3-phosphate + Water → Glycerol 3-phosphate + 2 proton + Hexadecenoate (n-C16:1) | cytosol | 3.1.1.5 | HMPREF9505_RS06355 | -
Lysophospholipase L2 (2-acylglycerophosphotidate, n-C18:0) | 2-octadecanoyl-sn-glycerol 3-phosphate + Water → Glycerol 3-phosphate + 2 proton + octadecanoate (n-C18:0) | cytosol | 3.1.1.5 | HMPREF9505_RS06355 | -
Lysophospholipase L2 (2-acylglycerophosphotidate, n-C18:1) | 2-octadec-11-enoyl-sn-glycerol 3-phosphate + Water → Glycerol 3-phosphate + 2 proton + octadecenoate (n-C18:1) | cytosol | 3.1.1.5 | HMPREF9505_RS06355 | -
Lysophospholipase L2 (2-acylglycerophosphoethanolamine, n-C12:0) | 2-Acyl-sn-glycero-3-phosphoethanolamine (n-C12:0) + Water → laurate + sn-Glycero-3-phosphoethanolamine + proton | cytosol | 3.1.1.5 | HMPREF9505_RS06355 | -
Lysophospholipase L2 (2-acylglycerophosphoethanolamine, n-C14:0) | 2-Acyl-sn-glycero-3-phosphoethanolamine (n-C14:0) + Water → sn-Glycero-3-phosphoethanolamine + proton + tetradecanoate (n-C14:0) | cytosol | 3.1.1.5 | HMPREF9505_RS06355 | -
Lysophospholipase L2 (2-acylglycerophosphoethanolamine, n-C14:1) | 2-Acyl-sn-glycero-3-phosphoethanolamine (n-C14:1) + Water → sn-Glycero-3-phosphoethanolamine + proton + tetradecenoate (n-C14:1) | cytosol | 3.1.1.5 | HMPREF9505_RS06355 | -
Lysophospholipase L2 (2-acylglycerophosphoethanolamine, n-C16:0) | 2-Acyl-sn-glycero-3-phosphoethanolamine (n-C16:0) + Water → sn-Glycero-3-phosphoethanolamine + proton + Hexadecanoate (n-C16:0) | cytosol | 3.1.1.5 | HMPREF9505_RS06355 | -
Lysophospholipase L2 (2-acylglycerophosphoethanolamine, n-C16:1) | 2-Acyl-sn-glycero-3-phosphoethanolamine (n-C16:1) + Water → sn-Glycero-3-phosphoethanolamine + proton + Hexadecenoate (n-C16:1) | cytosol | 3.1.1.5 | HMPREF9505_RS06355 | -
Lysophospholipase L2 (2-acylglycerophosphoethanolamine, n-C18:0) | 2-Acyl-sn-glycero-3-phosphoethanolamine (n-C18:0) + Water → sn-Glycero-3-phosphoethanolamine + proton + octadecanoate (n-C18:0) | cytosol | 3.1.1.5 | HMPREF9505_RS06355 | -
Lysophospholipase L2 (2-acylglycerophosphoethanolamine, n-C18:1) | 2-Acyl-sn-glycero-3-phosphoethanolamine (n-C18:1) + Water → sn-Glycero-3-phosphoethanolamine + proton + octadecenoate (n-C18:1) | cytosol | 3.1.1.5 | HMPREF9505_RS06355 | -
Lysophospholipase L2 (2-acylglycerophosphoglycerol, n-C12:0) | 2-Acyl-sn-glycero-3-phosphoglycerol (n-C12:0) + Water → laurate + Glycerophosphoglycerol + proton | cytosol | 3.1.1.5 | HMPREF9505_RS06355 | -
Lysophospholipase L2 (2-acylglycerophosphoglycerol, n-C14:0) | 2-Acyl-sn-glycero-3-phosphoglycerol (n-C14:0) + Water → Glycerophosphoglycerol + proton + tetradecanoate (n-C14:0) | cytosol | 3.1.1.5 | HMPREF9505_RS06355 | -
Lysophospholipase L2 (2-acylglycerophosphoglycerol, n-C14:1) | 2-Acyl-sn-glycero-3-phosphoglycerol (n-C14:1) + Water → Glycerophosphoglycerol + proton + tetradecenoate (n-C14:1) | cytosol | 3.1.1.5 | HMPREF9505_RS06355 | -
Lysophospholipase L2 (2-acylglycerophosphoglycerol, n-C16:0) | 2-Acyl-sn-glycero-3-phosphoglycerol (n-C16:0) + Water → Glycerophosphoglycerol + proton + Hexadecanoate (n-C16:0) | cytosol | 3.1.1.5 | HMPREF9505_RS06355 | -
Lysophospholipase L2 (2-acylglycerophosphoglycerol, n-C16:1) | 2-Acyl-sn-glycero-3-phosphoglycerol (n-C16:1) + Water → Glycerophosphoglycerol + proton + Hexadecenoate (n-C16:1) | cytosol | 3.1.1.5 | HMPREF9505_RS06355 | -
Lysophospholipase L2 (2-acylglycerophosphoglycerol, n-C18:0) | 2-Acyl-sn-glycero-3-phosphoglycerol (n-C18:0) + Water → Glycerophosphoglycerol + proton + octadecanoate (n-C18:0) | cytosol | 3.1.1.5 | HMPREF9505_RS06355 | -
Lysophospholipase L2 (2-acylglycerophosphoglycerol, n-C18:1) | 2-Acyl-sn-glycero-3-phosphoglycerol (n-C18:1) + Water → Glycerophosphoglycerol + proton + octadecenoate (n-C18:1) | cytosol | 3.1.1.5 | HMPREF9505_RS06355 | -
Phosphoethanolamine Cytidyltransferase | CTP + O-phosphonatoethanaminium(1-) + proton → CDP-ethanolamine(1-) + Diphosphate | cytosol | 2.7.7.14 | HMPREF9505_RS05290 | -
Alkyl Acylglycerol Phosphoethanolamine Transferase | 1-alkyl 2-acylglycerol + CDP-ethanolamine(1-) + proton → 1-alkyl 2-acylglycerol 3-phosphoethanolamine + CMP + Water | cytosol | - | WP_002355894.1 or HMPREF9505_RS16865 | -
CDP-ethanolamine:N-acylsphingosine ethanolaminephosphotransferase | CDP-ethanolamine(1-) + N-acylsphingosine → CMP + proton + Ceramide phosphoethanolamine | cytosol | - | WP_002398063.1 or WP_002385799.1 | -